One subsystem of SRR9220580.asm1 (Gibbons-Lab/2021_microbiome_course_data), a genome-scale metabolic model of an organism or community that the file does not name: 92 reactions and 27 genes.
The model file names no subsystems; reactions are grouped by the subsystem or pathway that their identifiers have in BiGG, VMH, KEGG or MetaCyc, so a group may be only a fragment of its pathway.

reaction | equation | compartment | EC | gene rule | PMID
1,4-alpha-D-glucan transport via diffusion (extracellular to periplasm) irreversible | 1,4-alpha-D-glucan [extracellular space] => 1,4-alpha-D-glucan [periplasm] | several | 2.4.1.161 | k141_372_268 | -
2 5 diketo D gluconate transport via diffusion  extracellular to periplasm | 2,5-diketo-D-gluconate [extracellular space] <=> 2,5-diketo-D-gluconate [periplasm] | several | - | - | -
3-methylbutanoic acid transport via diffusion (extracellular to periplasm) | 3-Methylbutanoic acid [extracellular space] <=> 3-Methylbutanoic acid [periplasm] | several | - | - | -
P-aminobenzoyl glutamate transport via diffusion (extracellular to periplasm) | 4-aminobenzoyl-glutamate [extracellular space] <=> 4-aminobenzoyl-glutamate [periplasm] | several | - | k141_26_135 or k141_273_266 or k141_639_75 or k141_720_252 | -
4 Oxopentanoate transport via diffusion | 4 Oxopentanoate [extracellular space] <=> 4 Oxopentanoate [periplasm] | several | - | - | -
6 acetylthiohexanoic acid transport via diffusion  extracellular to periplasm | 6 acetylthiohexanoic acid [extracellular space] => 6 acetylthiohexanoic acid [periplasm] | several | - | - | -
N-acetylneuraminate transport via diffusion (extracellular to periplasm) | N-Acetylneuraminate [extracellular space] <=> N-Acetylneuraminate [periplasm] | several | - | k141_360_285 or k141_639_75 or k141_720_252 | -
Adenosine transport via diffusion (extracellular to periplasm) | Adenosine [extracellular space] <=> Adenosine [periplasm] | several | - | k141_273_86 | -
Ai2 transport, outer membrane | (2R,4S)-2-methyl-2,3,3,4-tetrahydroxytetrahydrofuran [extracellular space] <=> (2R,4S)-2-methyl-2,3,3,4-tetrahydroxytetrahydrofuran [periplasm] | several | - | k141_26_135 or k141_273_266 or k141_639_75 or k141_720_252 | -
L Alaninylhistidine transport via diffusion  extracellular to periplasm | L alaninylhistidine [extracellular space] <=> L alaninylhistidine [periplasm] | several | - | - | -
L Alaninylleucine transport via diffusion  extracellular to periplasm | L alaninylleucine [extracellular space] <=> L alaninylleucine [periplasm] | several | - | - | -
L Alaninylthreonine transport via diffusion  extracellular to periplasm | L alaninylthreonine [extracellular space] <=> L alaninylthreonine [periplasm] | several | - | - | -
L Alaninyltryptophan transport via diffusion  extracellular to periplasm | L alaninyltryptophan [extracellular space] <=> L alaninyltryptophan [periplasm] | several | - | - | -
Ampicilin transport  extracellular | Ampicillin [extracellular space] <=> Ampicillin [periplasm] | several | - | - | -
Arsenate transporter (extracellular to periplasm) | Arsenate [extracellular space] <=> Arsenate [periplasm] | several | - | - | -
Benzyl alcohol transport via diffusion (extraorganism to periplasm) | Benzyl alcohol [periplasm] <=> Benzyl alcohol [extracellular space] | several | - | - | -
Benzoate transport via diffusion (extracellular to periplasm) | Benzoate [extracellular space] <=> Benzoate [periplasm] | several | - | - | -
L Carnosine transport via diffusion  extracellular to periplasm | L-Carnosine [extracellular space] <=> L-Carnosine [periplasm] | several | - | - | -
Catechol transport via diffusion  extracellular to periplasm | Catechol [extracellular space] <=> Catechol [periplasm] | several | - | - | -
Chloramphenicol transport via TolC system | Chloramphenicol [periplasm] + H+ [periplasm] => Chloramphenicol [extracellular space] + H+ [cytosol] | several | - | (k141_21_150 and k141_273_35 and k141_273_36) or (k141_21_150 and k141_273_35 and k141_74_124) or (k141_21_303 and k141_21_304 and k141_21_305) or (k141_273_35 and k141_273_36 and k141_678_117) | -
Coprogen transport via ton system (extracellular) | Coprogen [extracellular space] + H+ [periplasm] => Coprogen [periplasm] + H+ [cytosol] | several | - | (k141_21_124 and k141_21_125 and k141_26_34) or (k141_21_124 and k141_21_125 and k141_26_34 and k141_720_94) | -
Creatine transport via diffusion  extracellular to periplasm | Creatine cytosol [extracellular space] <=> Creatine cytosol [periplasm] | several | - | - | -
Cupper transport via ton system  extracellular | Copper [extracellular space] + H+ [periplasm] => Copper [periplasm] + H+ [cytosol] | several | - | k141_21_124 and k141_21_125 | -
Deoxyadenosine transport via diffusion (extracellular to periplasm) | Deoxyadenosine [extracellular space] <=> Deoxyadenosine [periplasm] | several | - | k141_273_86 | -
Deoxycytidine transport via diffusion (extracellular to periplasm) | Deoxycytidine [extracellular space] <=> Deoxycytidine [periplasm] | several | - | k141_273_86 | -
Fatty acid (dodecanoate) transport via facilitated irreversible diffusion (extracellular to periplasm) | Dodecanoate (n-C12:0) [extracellular space] => Dodecanoate (n-C12:0) [periplasm] | several | - | k141_639_196 | -
D ornithine transport via diffusion  extracellular to periplasm | D-Ornithine [extracellular space] <=> D-Ornithine [periplasm] | several | - | - | -
Doxorubicin transport via TolC system | Doxorubicin [periplasm] + H+ [periplasm] => Doxorubicin [extracellular space] + H+ [cytosol] | several | - | (k141_21_150 and k141_273_35 and k141_273_36) or (k141_21_150 and k141_273_35 and k141_74_124) | -
Deoxyuridine transport via diffusion (extracellular to periplasm) | Deoxyuridine [extracellular space] <=> Deoxyuridine [periplasm] | several | - | k141_273_86 | -
D valine transport via diffusion  extracellular to periplasm | D Valine [extracellular space] <=> D Valine [periplasm] | several | - | - | -
FAD transport, outer membrane | FAD [periplasm] <=> FAD [extracellular space] | several | - | k141_26_135 or k141_273_266 or k141_639_75 or k141_720_252 | -
Ferric-dicitrate transport via ton system (extracellular) | Fe(III)dicitrate [extracellular space] + H+ [periplasm] => Fe(III)dicitrate [periplasm] + H+ [cytosol] | several | - | (k141_21_124 and k141_21_125) or (k141_21_124 and k141_21_125 and k141_26_203) or (k141_21_124 and k141_21_125 and k141_26_34) or (k141_21_124 and k141_21_125 and k141_26_34 and k141_39_3) | -
Ferric 2,3-dihydroxybenzoylserine transport via ton system (extracellular) | Ferric 2,3-dihydroxybenzoylserine [extracellular space] + H+ [periplasm] => Ferric 2,3-dihydroxybenzoylserine [periplasm] + H+ [cytosol] | several | - | (k141_21_124 and k141_21_125 and k141_26_34) or (k141_21_124 and k141_21_125 and k141_26_34 and k141_639_16) or (k141_21_124 and k141_21_125 and k141_26_34 and k141_720_419) | -
Fe(III)hydroxamine transport via ton system (extracellular) | Fe(III)hydroxamate [extracellular space] + H+ [periplasm] => Fe(III)hydroxamate [periplasm] + H+ [cytosol] | several | - | (k141_21_124 and k141_21_125 and k141_26_34) or (k141_21_124 and k141_21_125 and k141_26_34 and k141_360_43) | -
Fe-enterobactin transport via ton system (extracellular) | Fe-enterobactin [extracellular space] + H+ [periplasm] => Fe-enterobactin [periplasm] + H+ [cytosol] | several | - | (k141_21_124 and k141_21_125 and k141_26_34) or (k141_21_124 and k141_21_125 and k141_678_105) or (k141_21_124 and k141_21_125 and k141_26_34 and k141_678_105) | -
Ferroxamine transport via ton system (extracellular) | Generic ferrioxamine-Fe-III [extracellular space] + H+ [periplasm] => Generic ferrioxamine-Fe-III [periplasm] + H+ [cytosol] | several | - | (k141_21_124 and k141_21_125 and k141_26_34) or (k141_21_124 and k141_21_125 and k141_360_43) or (k141_21_124 and k141_21_125 and k141_26_34 and k141_360_43) | -
FMN transport, outer membrane | FMN C17H19N4O9P [periplasm] <=> FMN C17H19N4O9P [extracellular space] | several | - | k141_26_135 or k141_273_266 or k141_639_75 or k141_720_252 | -
Fusidic acid transport via TolC system | Fusidic acid [periplasm] + H+ [periplasm] => Fusidic acid [extracellular space] + H+ [cytosol] | several | - | (k141_21_150 and k141_273_35 and k141_273_36) or (k141_21_150 and k141_273_35 and k141_74_124) | -
L Glycinylglutamine transport via diffusion  extracellular to periplasm | L glycinylglutamine [extracellular space] <=> L glycinylglutamine [periplasm] | several | - | - | -
L Histidinylglycine transport via diffusion  extracellular to periplasm | L glycinylglutamate [extracellular space] <=> L glycinylglutamate [periplasm] | several | - | - | -
L Glycinylglycine transport via diffusion  extracellular to periplasm | Glycylglycine [extracellular space] <=> Glycylglycine [periplasm] | several | - | - | -
L Glycinylmethionine transport via diffusion  extracellular to periplasm | L Glycinylmethionine [extracellular space] <=> L Glycinylmethionine [periplasm] | several | - | - | -
L GlyPhe transport via diffusion  extracellular to periplasm | Glycylphenylalanine [extracellular space] <=> Glycylphenylalanine [periplasm] | several | - | - | -
L Glycinylserine transport via diffusion  extracellular to periplasm | L glycinylserine [extracellular space] <=> L glycinylserine [periplasm] | several | - | - | -
Guanine transport via diffusion (extracellular to periplasm) | Guanine [extracellular space] <=> Guanine [periplasm] | several | - | k141_273_86 | -
S 3 Hydroxyacetylthio acid transport diffusion C40  extracellularperiplasm | 3 Hydroxy 4 acetylthiobutanoic acid [periplasm] <=> 3 Hydroxy 4 acetylthiobutanoic acid [extracellular space] | several | - | - | -
Bicarbonate transport via diffusion (extracellular to periplasm) | Bicarbonate [extracellular space] <=> Bicarbonate [periplasm] | several | - | - | -
Hexadecanoate transport via facilitated irreversible diffusion (extracellular to periplasm) | Hexadecanoate (n-C16:0) [extracellular space] => Hexadecanoate (n-C16:0) [periplasm] | several | - | k141_639_196 | -
Hexadecenoate transport via facilitated irreversible diffusion (extracellular to periplasm) | Hexadecenoate (n-C16:1) [extracellular space] => Hexadecenoate (n-C16:1) [periplasm] | several | - | k141_639_196 | -
L Histidinylglycine transport via diffusion  extracellular to periplasm | L histidinylglycine [extracellular space] <=> L histidinylglycine [periplasm] | several | - | - | -
L Histidinylhistidine transport via diffusion  extracellular to periplasm | L histidinylhistidine [extracellular space] <=> L histidinylhistidine [periplasm] | several | - | - | -
4-hydroxyphenylacetate transport via diffusion (extracellular to periplasm) | 4-Hydroxyphenylacetate [extracellular space] <=> 4-Hydroxyphenylacetate [periplasm] | several | - | k141_26_135 or k141_273_266 or k141_639_75 or k141_720_252 | -
Heptanoate transport via diffusion  extracellular to periplasm | Heptanoate [extracellular space] => Heptanoate [periplasm] | several | - | - | -
Indole 3 acetate transport  exterior | Indole 3 acetate [periplasm] <=> Indole 3 acetate [extracellular space] | several | - | - | -
Inosine transport via diffusion (extracellular to periplasm) | Inosine [extracellular space] <=> Inosine [periplasm] | several | - | k141_273_86 | -
Leucylleucine transport via diffusion  extracellular to periplasm | Leucylleucine [extracellular space] <=> Leucylleucine [periplasm] | several | - | - | -
Linoleic acid  n C182  transport periplasm | Linoleic acid (all cis C18:2) n-6 [extracellular space] => Linoleic acid (all cis C18:2) n-6 [periplasm] | several | - | - | -
Maltohexaose transport via diffusion (extracellular to periplasm) irreversible | Maltohexaose [extracellular space] => Maltohexaose [periplasm] | several | - | k141_372_268 | -
MaltopentaoseMaltotriose transport via diffusion (extracellular to periplasm) irreversible | Maltopentaose [extracellular space] => Maltopentaose [periplasm] | several | - | k141_372_268 | -
Maltotriose transport via diffusion (extracellular to periplasm) irreversible | Maltotriose [extracellular space] => Maltotriose [periplasm] | several | - | k141_372_268 | -
MaltotetraoseMaltotriose transport via diffusion (extracellular to periplasm) irreversible | Maltotetraose [extracellular space] => Maltotetraose [periplasm] | several | - | k141_372_268 | -
MaltoseMaltotriose transport via diffusion (extracellular to periplasm) irreversible | Maltose [extracellular space] => Maltose [periplasm] | several | - | k141_372_268 | -
1-O-methyl-Beta-D-glucuronate via diffusion (extracellular) | 1-O-methyl-Beta-D-glucuronate [extracellular space] <=> 1-O-methyl-Beta-D-glucuronate [periplasm] | several | - | k141_26_135 or k141_273_266 or k141_639_75 or k141_720_252 | -
Myo-inositol phosphate transport via diffusion (extracellular to periplasm) | Myo-Inositol hexakisphosphate [extracellular space] => Myo-Inositol hexakisphosphate [periplasm] | several | - | - | -
M xylene  outer membrane porin transport | M-Xylene [extracellular space] <=> M-Xylene [periplasm] | several | - | - | -
Nonanoate transport via diffusion  extracellular to periplasm | Nonanoate [extracellular space] => Nonanoate [periplasm] | several | - | - | -
Octadecanoate transport via facilitated irreversible diffusion (extracellular to periplasm) | Octadecanoate (n-C18:0) [extracellular space] => Octadecanoate (n-C18:0) [periplasm] | several | - | k141_639_196 | -
Octadecenoate (n-C18:1) transport via facilitated irreversible diffusion (extracellular to periplasm) | Octadecenoate (n-C18:1) [extracellular space] => Octadecenoate (n-C18:1) [periplasm] | several | - | k141_639_196 | -
Phenylethanol transport difusion | Phenylethyl alcohol [extracellular space] <=> Phenylethyl alcohol [periplasm] | several | - | - | -
Pentasulfonate transport via diffusion  extracellular to periplasm | Pentanesulfonate [extracellular space] <=> Pentanesulfonate [periplasm] | several | - | - | -
1  Phenyldecanoic acid transport via diffusion  extracellular to periplasm | 10 Phenyldecanoic acid [extracellular space] => 10 Phenyldecanoic acid [periplasm] | several | - | - | -
7 Phenylheptanoic acid transport via diffusion  extracellular to periplasm | 7 Phenylheptanoic acid [extracellular space] => 7 Phenylheptanoic acid [periplasm] | several | - | - | -
6 Phenylhexanoic transport via diffusion  extracellular to periplasm | 6 Phenylhexanoic acid [extracellular space] => 6 Phenylhexanoic acid [periplasm] | several | - | - | -
9 Phenylnonanoic acid transport via diffusion  extracellular to periplasm | 9 Phenylnonanoic acid [extracellular space] => 9 Phenylnonanoic acid [periplasm] | several | - | - | -
8 Phenyloctanoic acid transport via diffusion  extracellular to periplasm | 8 Phenyloctanoic acid [extracellular space] => 8 Phenyloctanoic acid [periplasm] | several | - | - | -
5 Phenylvaleric acid transport via diffusion  extracellular to periplasm | 5 phenylvaleric acid [extracellular space] => 5 phenylvaleric acid [periplasm] | several | - | - | -
Pentanoate transport via diffusion (extracellular to periplasm) | Pentanoate [extracellular space] <=> Pentanoate [periplasm] | several | - | - | -
6E  Octadec 6 enoic acid transport via facilitated irreversible diffusion  extracellular to periplasm | Petroselaidic acid [extracellular space] => Petroselaidic acid [periplasm] | several | - | - | -
P xylene  outer membrane porin transport | P-methyltoluene [extracellular space] <=> P-methyltoluene [periplasm] | several | - | - | -
Salmochelin S4 Fe III transport via ton system extracellular | H+ [periplasm] + Salmochelin-S4-Fe-III [extracellular space] => H+ [cytosol] + Salmochelin-S4-Fe-III [periplasm] | several | - | (k141_21_124 and k141_21_125 and k141_26_34 and k141_639_16) or (k141_21_124 and k141_21_125 and k141_26_34 and k141_678_105) | -
Siroheme ton dependend transport system  extracellular to periplasm | H+ [periplasm] + Siroheme [extracellular space] => H+ [cytosol] + Siroheme [periplasm] | several | - | k141_21_124 and k141_21_125 and k141_493_1 | -
Trinitrotoluene transport via diffusion  extracellular to periplasm  irreversible | 2 4 6 Trinitrotoluene [extracellular space] => 2 4 6 Trinitrotoluene [periplasm] | several | - | - | -
Tetradecanoate transport via facilitated irreversible diffusion (extracellular to periplasm) | Tetradecanoate (n-C14:0) [extracellular space] => Tetradecanoate (n-C14:0) [periplasm] | several | - | k141_639_196 | -
Tetradecenoate transport via facilitated irreversible diffusion (extracellular to periplasm) | Tetradecenoate (n-C14:1) [extracellular space] => Tetradecenoate (n-C14:1) [periplasm] | several | - | k141_639_196 | -
Tetracycline transport via TolC system | H+ [periplasm] + Tetracycline [periplasm] => H+ [cytosol] + Tetracycline [extracellular space] | several | - | (k141_21_150 and k141_273_35 and k141_273_36) or (k141_21_150 and k141_273_35 and k141_74_124) or (k141_21_303 and k141_21_304 and k141_21_305) or (k141_273_35 and k141_273_36 and k141_678_117) | -
Uridine transport via diffusion (extracellular to periplasm) | Uridine [extracellular space] <=> Uridine [periplasm] | several | - | k141_273_86 | -
Vacenic acid  transport via  extracellular to periplasm | Vaccenic acid [extracellular space] => Vaccenic acid [periplasm] | several | - | - | -
Vanillin transport via diffusion  extracellular to periplasm | Vanillin [extracellular space] <=> Vanillin [periplasm] | several | - | - | -
Novobiocin transport via diffusion (extracellular to periplasm) | Novobiocin [extracellular space] <=> Novobiocin [periplasm] | several | - | none (spontaneous) | -
Novobiocin transport via TolC system | H+ [periplasm] + Novobiocin [periplasm] => H+ [cytosol] + Novobiocin [extracellular space] | several | - | (k141_21_150 and k141_273_35 and k141_273_36) or (k141_21_150 and k141_273_35 and k141_74_124) | -
Protoheme transport irreversible out via diffusion (periplasm to extracellular) | Protoheme [periplasm] => Protoheme [extracellular space] | several | - | - | -
Heme ton dependend transport system  extracellular to periplasm | H+ [periplasm] + Protoheme [extracellular space] => H+ [cytosol] + Protoheme [periplasm] | several | - | k141_21_124 and k141_21_125 and k141_493_1 | -

Genes: k141_372_268, k141_26_135, k141_273_266, k141_639_75, k141_720_252, k141_360_285, k141_273_86, k141_21_150, k141_273_35, k141_273_36, k141_74_124, k141_21_303, k141_21_304, k141_21_305, k141_678_117, k141_21_124, k141_21_125, k141_26_34, k141_720_94, k141_639_196, k141_26_203, k141_39_3, k141_639_16, k141_720_419, k141_360_43, k141_678_105, k141_493_1

Subsystem: Transport, Outer Membrane